BiGGr 562_29033: Transport
Organism: Escherichia coli (genome 562.29033)
132 reactions and 106 genes.
The model file names no subsystems; reactions are grouped by the subsystem or pathway that their identifiers have in BiGG, VMH, KEGG or MetaCyc, so a group may be only a fragment of its pathway.

1. N-acetylmuramate transport via diffusion (extracellular to periplasm)
   N-Acetylmuramate [extracellular space] → N-Acetylmuramate [periplasm]
   Genes: IHPHHPKO_01025 or IHPHHPKO_01766 or IHPHHPKO_02226 or IHPHHPKO_03087

2. N-acetylmuramate transport via PEP:Pyr PTS (periplasm)
   N-Acetylmuramate [periplasm] + phosphonatoenolpyruvate [cytosol] → N-acetyl-beta-muramate 6-phosphate [cytosol] + pyruvate [cytosol]
   Genes: IHPHHPKO_03288 and IHPHHPKO_03287 and IHPHHPKO_03286 and IHPHHPKO_03299

3. Nitrate reductase (Ubiquinol-8)
   nitrate [periplasm] + ubiquinol-8 [cytosol] → water [periplasm] + nitrite [periplasm] + ubiquinone-8 [cytosol]
   Genes: IHPHHPKO_02320

4. Nitrite Reductase (Menaquinole-8, periplasm)
   2 hydron [periplasm] + 3 menaquinol-8 [cytosol] + nitrite [periplasm] → 2 water [periplasm] + 3 menaquinone-8 [cytosol] + ammonium [periplasm]
   Genes: IHPHHPKO_00333 and IHPHHPKO_00334 and IHPHHPKO_00335 and IHPHHPKO_00336

5. DsbA protein reoxidation reaction (anaerobic)
   Periplasmic protein disulfide isomerase I (reduced) [periplasm] + menaquinone-8 [cytosol] → Periplasmic protein disulfide isomerase I (oxidized) [periplasm] + menaquinol-8 [cytosol]
   Genes: IHPHHPKO_02052 and IHPHHPKO_00114

6. Nitrate reductase (Menaquinol-8) (periplasm)
   2 hydron [cytosol] + menaquinol-8 [cytosol] + nitrate [cytosol] → water [cytosol] + 2 hydron [periplasm] + menaquinone-8 [cytosol] + nitrite [cytosol]
   Genes: (IHPHHPKO_02319 and IHPHHPKO_02321 and IHPHHPKO_02318 and IHPHHPKO_02317) or (IHPHHPKO_02097 and IHPHHPKO_02100 and IHPHHPKO_02099 and IHPHHPKO_02098)

7. thymidine transport in via proton symport (periplasm)
   hydron [periplasm] + thymidine [periplasm] ⇌ hydron [cytosol] + thymidine [cytosol]
   Genes: IHPHHPKO_03276

8. adenosine transport in via proton symport (periplasm)
   adenosine [periplasm] + hydron [periplasm] ⇌ adenosine [cytosol] + hydron [cytosol]
   Genes: IHPHHPKO_03276

9. cytidine transport in via proton symport (periplasm)
   cytidine [periplasm] + hydron [periplasm] ⇌ cytidine [cytosol] + hydron [cytosol]
   Genes: IHPHHPKO_03276

10. Nitrate reductase (Ubiquinol-8) (periplasm)
   2 hydron [cytosol] + nitrate [cytosol] + ubiquinol-8 [cytosol] → water [cytosol] + 2 hydron [periplasm] + nitrite [cytosol] + ubiquinone-8 [cytosol]
   Genes: (IHPHHPKO_02319 and IHPHHPKO_02321 and IHPHHPKO_02318 and IHPHHPKO_02317) or (IHPHHPKO_02097 and IHPHHPKO_02100 and IHPHHPKO_02099 and IHPHHPKO_02098)

11. Coprogen transport via ton system (extracellular)
   Coprogen [extracellular space] + hydron [periplasm] → Coprogen [periplasm] + hydron [cytosol]
   Genes: IHPHHPKO_01936 and IHPHHPKO_02126 and IHPHHPKO_03911 and IHPHHPKO_03912

12. Coprogen transport via ABC system (periplasm)
   ATP(4-) [cytosol] + Coprogen [periplasm] + water [cytosol] → ADP(3-) [cytosol] + Coprogen [cytosol] + hydron [cytosol] + hydrogenphosphate [cytosol]
   Genes: IHPHHPKO_00911 and IHPHHPKO_00913 and IHPHHPKO_00912

13. Ferric-dicitrate transport via ton system (extracellular)
   Fe(III)dicitrate [extracellular space] + hydron [periplasm] → Fe(III)dicitrate [periplasm] + hydron [cytosol]
   Genes: IHPHHPKO_02126 and IHPHHPKO_03911 and IHPHHPKO_03912 and IHPHHPKO_00669

14. Iron transport from ferric-dicitrate via ABC system (periplasm)
   ATP(4-) [cytosol] + Fe(III)dicitrate [periplasm] + water [cytosol] → ADP(3-) [cytosol] + 2 citrate(3-) [cytosol] + iron(3+) [cytosol] + hydron [cytosol] + hydrogenphosphate [cytosol]
   Genes: IHPHHPKO_00665 and IHPHHPKO_00666 and IHPHHPKO_00667 and IHPHHPKO_00668

15. Fe-enterobactin transport via ton system (extracellular)
   Fe-enterobactin [extracellular space] + hydron [periplasm] → Fe-enterobactin [periplasm] + hydron [cytosol]
   Genes: IHPHHPKO_01354 and IHPHHPKO_02126 and IHPHHPKO_03911 and IHPHHPKO_03912

16. Fe-enterobactin transport via ABC system (periplasm)
   ATP(4-) [cytosol] + Fe-enterobactin [periplasm] + water [cytosol] → ADP(3-) [cytosol] + Fe-enterobactin [cytosol] + hydron [cytosol] + hydrogenphosphate [cytosol]
   Genes: IHPHHPKO_01360 and IHPHHPKO_01363 and IHPHHPKO_01361 and IHPHHPKO_01359

17. Ferroxamine (minus Fe3) secretion (to extracellular)
   Ferroxamine minus Fe(3) [periplasm] + hydron [periplasm] → Ferroxamine minus Fe(3) [extracellular space] + hydron [cytosol]

18. Fe(III)hydroxamate unloaded secretion (extracellular)
   Fe(III)hydoxamate, unloaded [periplasm] + hydron [periplasm] → Fe(III)hydoxamate, unloaded [extracellular space] + hydron [cytosol]

19. Ferroxamine (minus Fe3) secretion (to periplasm)
   Ferroxamine minus Fe(3) [cytosol] + hydron [periplasm] → Ferroxamine minus Fe(3) [periplasm] + hydron [cytosol]

20. Ferrichrome (minus Fe) secretion (to periplasm)
   Ferrichrome minus Fe(III) [cytosol] + hydron [periplasm] → Ferrichrome minus Fe(III) [periplasm] + hydron [cytosol]

21. Ferrichrome (minus Fe) secretion (to extracellular)
   Ferrichrome minus Fe(III) [periplasm] + hydron [periplasm] → Ferrichrome minus Fe(III) [extracellular space] + hydron [cytosol]

22. Nitrite Reductase (Ubiquinole-8, periplasm)
   2 hydron [periplasm] + nitrite [periplasm] + 3 ubiquinol-8 [cytosol] → 2 water [periplasm] + ammonium [periplasm] + 3 ubiquinone-8 [cytosol]
   Genes: IHPHHPKO_00333 and IHPHHPKO_00334 and IHPHHPKO_00335 and IHPHHPKO_00336

23. GlcNAc-anhMurNAc tripeptide transport in via proton symport (periplasm)
   N-Acetyl-D-glucosamine(anhydrous)N-Acetylmuramyl-tripeptide [periplasm] + hydron [periplasm] → N-Acetyl-D-glucosamine(anhydrous)N-Acetylmuramyl-tripeptide [cytosol] + hydron [cytosol]
   Genes: IHPHHPKO_01218

24. GlcNAc-anhMurNAc tetrapeptide transport in via proton symport (periplasm)
   N-Acetyl-D-glucosamine(anhydrous)N-Acetylmuramyl-tetrapeptide [periplasm] + hydron [periplasm] → N-Acetyl-D-glucosamine(anhydrous)N-Acetylmuramyl-tetrapeptide [cytosol] + hydron [cytosol]
   Genes: IHPHHPKO_01218

25. GlcNAc-anhMurNAc transport in via proton symport (periplasm)
   N-Acetyl-D-glucosamine(anhydrous)N-Acetylmuramic acid [periplasm] + hydron [periplasm] → N-Acetyl-D-glucosamine(anhydrous)N-Acetylmuramic acid [cytosol] + hydron [cytosol]
   Genes: IHPHHPKO_01218

26. Coprogen unloaded secretion
   Coprogen unloaded (no Fe(III)) [cytosol] + hydron [periplasm] → Coprogen unloaded (no Fe(III)) [periplasm] + hydron [cytosol]

27. Coprogen unloaded secretion (extracellular)
   Coprogen unloaded (no Fe(III)) [periplasm] + hydron [periplasm] → Coprogen unloaded (no Fe(III)) [extracellular space] + hydron [cytosol]

28. Ferrichrome transport via ton system (extracellular)
   Ferrichrome [extracellular space] + hydron [periplasm] → Ferrichrome [periplasm] + hydron [cytosol]
   Genes: IHPHHPKO_02126 and IHPHHPKO_03911 and IHPHHPKO_03912 and IHPHHPKO_00910

29. Ferrichrome transport via ABC system (periplasm)
   ATP(4-) [cytosol] + Ferrichrome [periplasm] + water [cytosol] → ADP(3-) [cytosol] + Ferrichrome [cytosol] + hydron [cytosol] + hydrogenphosphate [cytosol]
   Genes: IHPHHPKO_00913 and IHPHHPKO_00912 and IHPHHPKO_00911

30. Aerobactin transport via ton system (extracellular)
   Aerobactin [extracellular space] + hydron [periplasm] → Aerobactin [periplasm] + hydron [cytosol]

31. Aerobactin transport via ABC system (periplasm)
   Aerobactin [periplasm] + ATP(4-) [cytosol] + water [cytosol] → ADP(3-) [cytosol] + Aerobactin [cytosol] + hydron [cytosol] + hydrogenphosphate [cytosol]
   Genes: IHPHHPKO_00911 and IHPHHPKO_00913 and IHPHHPKO_00912

32. Fe(III)hydroxamine transport via ton system (extracellular)
   Fe(III)hydroxamate [extracellular space] + hydron [periplasm] → Fe(III)hydroxamate [periplasm] + hydron [cytosol]
   Genes: IHPHHPKO_02126 and IHPHHPKO_03911 and IHPHHPKO_03912 and IHPHHPKO_00910

33. Ferric-dicitrate transport via ABC system (periplasm)
   ATP(4-) [cytosol] + Fe(III)hydroxamate [periplasm] + water [cytosol] → ADP(3-) [cytosol] + Fe(III)hydroxamate [cytosol] + hydron [cytosol] + hydrogenphosphate [cytosol]
   Genes: IHPHHPKO_00911 and IHPHHPKO_00912 and IHPHHPKO_00913

34. Fe(III)hydroxamate unloaded secretion
   Fe(III)hydoxamate, unloaded [cytosol] + hydron [periplasm] → Fe(III)hydoxamate, unloaded [periplasm] + hydron [cytosol]

35. Ferric 2,3-dihydroxybenzoylserine transport via ton system (extracellular)
   Ferric 2,3-dihydroxybenzoylserine [extracellular space] + hydron [periplasm] → Ferric 2,3-dihydroxybenzoylserine [periplasm] + hydron [cytosol]
   Genes: (IHPHHPKO_02126 and IHPHHPKO_03911 and IHPHHPKO_03912 and IHPHHPKO_01576) or (IHPHHPKO_02126 and IHPHHPKO_03911 and IHPHHPKO_03912 and IHPHHPKO_03027)

36. Ferroxamine transport via ton system (extracellular)
   Generic ferrioxamine-Fe-III [extracellular space] + hydron [periplasm] → Generic ferrioxamine-Fe-III [periplasm] + hydron [cytosol]
   Genes: IHPHHPKO_00910 and IHPHHPKO_02126 and IHPHHPKO_03911 and IHPHHPKO_03912

37. Ferroxamine transport via ABC system (periplasm)
   ATP(4-) [cytosol] + Generic ferrioxamine-Fe-III [periplasm] + water [cytosol] → ADP(3-) [cytosol] + Generic ferrioxamine-Fe-III [cytosol] + hydron [cytosol] + hydrogenphosphate [cytosol]
   Genes: IHPHHPKO_00912 and IHPHHPKO_00913 and IHPHHPKO_00911

38. 2,3-diaminopropionate transport in via proton symport
   2,3-diaminopropionate [periplasm] + hydron [periplasm] → 2,3-diaminopropionate [cytosol] + hydron [cytosol]

39. Fusidic acid transport via TolC system
   Fusidic acid [periplasm] + hydron [periplasm] → Fusidic acid [extracellular space] + hydron [cytosol]
   Genes: (IHPHHPKO_01247 and IHPHHPKO_03938 and IHPHHPKO_01246) or (IHPHHPKO_01247 and IHPHHPKO_03938 and IHPHHPKO_03332)

40. Fusidic acid transport via diffusion (extracellular to periplasm)
   Fusidic acid [extracellular space] ⇌ Fusidic acid [periplasm]
   Genes: IHPHHPKO_03087 or IHPHHPKO_01766 or IHPHHPKO_02226 or IHPHHPKO_01025

41. Indole transport via proton symport, irreversible (periplasm)
   hydron [periplasm] + 3H-indole [periplasm] → hydron [cytosol] + 3H-indole [cytosol]
   Genes: IHPHHPKO_04054

42. 1-O-methyl-Beta-D-glucuronate transport via proton symport (periplasm)
   hydron [periplasm] + 1-O-methyl-Beta-D-glucuronate [periplasm] → hydron [cytosol] + 1-O-methyl-Beta-D-glucuronate [cytosol]
   Genes: IHPHHPKO_02436

43. Nitrate reductase (Menaquinol-8) (periplasm)
   menaquinol-8 [cytosol] + nitrate [periplasm] → water [periplasm] + menaquinone-8 [cytosol] + nitrite [periplasm]
   Genes: IHPHHPKO_03077 and IHPHHPKO_03074 and IHPHHPKO_03073

44. L-ascorbate transport via PEP:Pyr PTS (periplasm)
   L-ascorbic acid [periplasm] + phosphonatoenolpyruvate [cytosol] → L-ascorbate-6-phosphate [cytosol] + pyruvate [cytosol]
   Genes: IHPHHPKO_00562 and IHPHHPKO_00560 and IHPHHPKO_03286 and IHPHHPKO_03287 and IHPHHPKO_00561

45. Maltotriose transport via diffusion (extracellular to periplasm) irreversible
   Maltotriose [extracellular space] → Maltotriose [periplasm]
   Genes: IHPHHPKO_00296

46. Maltotriose transport via ABC system (periplasm)
   ATP(4-) [cytosol] + water [cytosol] + Maltotriose [periplasm] → ADP(3-) [cytosol] + hydron [cytosol] + Maltotriose [cytosol] + hydrogenphosphate [cytosol]
   Genes: IHPHHPKO_00293 and IHPHHPKO_00295 and IHPHHPKO_00292 and IHPHHPKO_00291

47. MaltotetraoseMaltotriose transport via diffusion (extracellular to periplasm) irreversible
   Maltotetraose [extracellular space] → Maltotetraose [periplasm]
   Genes: IHPHHPKO_00296

48. Maltotetraose transport via ABC system (periplasm)
   ATP(4-) [cytosol] + water [cytosol] + Maltotetraose [periplasm] → ADP(3-) [cytosol] + hydron [cytosol] + Maltotetraose [cytosol] + hydrogenphosphate [cytosol]
   Genes: IHPHHPKO_00292 and IHPHHPKO_00291 and IHPHHPKO_00293 and IHPHHPKO_00295

49. MaltopentaoseMaltotriose transport via diffusion (extracellular to periplasm) irreversible
   Maltopentaose [extracellular space] → Maltopentaose [periplasm]
   Genes: IHPHHPKO_00296

50. Maltopentaose transport via ABC system (periplasm)
   ATP(4-) [cytosol] + water [cytosol] + Maltopentaose [periplasm] → ADP(3-) [cytosol] + hydron [cytosol] + Maltopentaose [cytosol] + hydrogenphosphate [cytosol]
   Genes: IHPHHPKO_00295 and IHPHHPKO_00291 and IHPHHPKO_00292 and IHPHHPKO_00293

51. Thiosulfate transport via diffusion (extracellular to periplasm)
   Thiosulfate [extracellular space] ⇌ Thiosulfate [periplasm]
   Genes: IHPHHPKO_01025 or IHPHHPKO_01766 or IHPHHPKO_02226 or IHPHHPKO_03087

52. Thiosulfate transport via ABC system (periplasm)
   ATP(4-) [cytosol] + water [cytosol] + Thiosulfate [periplasm] → ADP(3-) [cytosol] + hydron [cytosol] + hydrogenphosphate [cytosol] + Thiosulfate [cytosol]
   Genes: (IHPHHPKO_03293 and IHPHHPKO_03292 and IHPHHPKO_03294 and IHPHHPKO_00174) or (IHPHHPKO_03292 and IHPHHPKO_03295 and IHPHHPKO_03294 and IHPHHPKO_03293)

53. Lipid (cold) A transport via ABC system (periplasm)
   ATP(4-) [cytosol] + water [cytosol] + Cold adapted KDO(2)-lipid (A) [cytosol] → ADP(3-) [cytosol] + hydron [cytosol] + Cold adapted KDO(2)-lipid (A) [periplasm] + hydrogenphosphate [cytosol]
   Genes: IHPHHPKO_01751

54. Cold lipid A transport via ABC system (periplasm to extracellular)
   ATP(4-) [cytosol] + water [cytosol] + Cold adapted KDO(2)-lipid (A) [periplasm] → ADP(3-) [cytosol] + hydron [cytosol] + Cold adapted KDO(2)-lipid (A) [extracellular space] + hydrogenphosphate [cytosol]
   Genes: IHPHHPKO_00627 and IHPHHPKO_00626 and IHPHHPKO_04092 and IHPHHPKO_04094 and IHPHHPKO_04093 and IHPHHPKO_00818 and IHPHHPKO_01413

55. D-methionine transport via diffusion (extracellular to periplasm)
   D-Methionine [extracellular space] ⇌ D-Methionine [periplasm]
   Genes: IHPHHPKO_01025 or IHPHHPKO_01766 or IHPHHPKO_02226 or IHPHHPKO_03087

56. D-methionine transport via ABC system (periplasm)
   ATP(4-) [cytosol] + water [cytosol] + D-Methionine [periplasm] → ADP(3-) [cytosol] + hydron [cytosol] + D-Methionine [cytosol] + hydrogenphosphate [cytosol]
   Genes: IHPHHPKO_00959 and IHPHHPKO_00960 and IHPHHPKO_00958

57. 1,4-alpha-D-glucan transport via diffusion (extracellular to periplasm) irreversible
   1,4-alpha-D-glucan [extracellular space] → 1,4-alpha-D-glucan [periplasm]
   Genes: IHPHHPKO_00296

58. 1,4-alpha-D-glucan transport via ABC system (periplasm)
   1,4-alpha-D-glucan [periplasm] + ATP(4-) [cytosol] + water [cytosol] → 1,4-alpha-D-glucan [cytosol] + ADP(3-) [cytosol] + hydron [cytosol] + hydrogenphosphate [cytosol]
   Genes: IHPHHPKO_00291 and IHPHHPKO_00293 and IHPHHPKO_00295 and IHPHHPKO_00292

59. LalaDgluMdapDala (pentapeptide) transport via diffusion (extracellular to periplasm)
   L-alanine-D-glutamate-meso-2,6-diaminoheptanedioate-D-alanine [extracellular space] ⇌ L-alanine-D-glutamate-meso-2,6-diaminoheptanedioate-D-alanine [periplasm]
   Genes: IHPHHPKO_01025 or IHPHHPKO_01766 or IHPHHPKO_02226 or IHPHHPKO_03087

60. Tetrapeptide (LalaDgluMdapDala) transport via ABC system (periplasm)
   L-alanine-D-glutamate-meso-2,6-diaminoheptanedioate-D-alanine [periplasm] + ATP(4-) [cytosol] + water [cytosol] → L-alanine-D-glutamate-meso-2,6-diaminoheptanedioate-D-alanine [cytosol] + ADP(3-) [cytosol] + hydron [cytosol] + hydrogenphosphate [cytosol]
   Genes: (IHPHHPKO_02116 and IHPHHPKO_02120 and IHPHHPKO_02117 and IHPHHPKO_02118 and IHPHHPKO_02119) or (IHPHHPKO_03050 and IHPHHPKO_03053 and IHPHHPKO_03051 and IHPHHPKO_03052)

61. LalaDgluMdap (tripeptide) transport via diffusion (extracellular to periplasm)
   L-alanine-D-glutamate-meso-2,6-diaminoheptanedioate [extracellular space] ⇌ L-alanine-D-glutamate-meso-2,6-diaminoheptanedioate [periplasm]
   Genes: IHPHHPKO_01025 or IHPHHPKO_01766 or IHPHHPKO_02226 or IHPHHPKO_03087

62. Tripeptide (LalaDgluMdap) transport via ABC system (periplasm)
   L-alanine-D-glutamate-meso-2,6-diaminoheptanedioate [periplasm] + ATP(4-) [cytosol] + water [cytosol] → L-alanine-D-glutamate-meso-2,6-diaminoheptanedioate [cytosol] + ADP(3-) [cytosol] + hydron [cytosol] + hydrogenphosphate [cytosol]
   Genes: (IHPHHPKO_02118 and IHPHHPKO_02120 and IHPHHPKO_02117 and IHPHHPKO_02209 and IHPHHPKO_02119) or (IHPHHPKO_03050 and IHPHHPKO_03053 and IHPHHPKO_03051 and IHPHHPKO_03052) or (IHPHHPKO_02118 and IHPHHPKO_02120 and IHPHHPKO_02119 and IHPHHPKO_02117 and IHPHHPKO_02116)

63. GlcNAc-anhMurNAc transport via diffusion (extracellular to periplasm)
   N-Acetyl-D-glucosamine(anhydrous)N-Acetylmuramic acid [extracellular space] ⇌ N-Acetyl-D-glucosamine(anhydrous)N-Acetylmuramic acid [periplasm]
   Genes: IHPHHPKO_01025 or IHPHHPKO_01766 or IHPHHPKO_02226 or IHPHHPKO_03087

64. Transport (cytoplasm to periplasm)
   Undecaprenyl phosphate-4-amino-4-deoxy-L-arabinose [cytosol] → Undecaprenyl phosphate-4-amino-4-deoxy-L-arabinose [periplasm]
   Genes: IHPHHPKO_03132 and IHPHHPKO_03131

65. 2-Acyl-sn-glycero-3-phosphoethanolamine (n-C12:0) transporter via facilitated diffusion (periplasm)
   2-Acyl-sn-glycero-3-phosphoethanolamine (n-C12:0) [periplasm] → 2-Acyl-sn-glycero-3-phosphoethanolamine (n-C12:0) [cytosol]
   Genes: IHPHHPKO_03743

66. 2-Acyl-sn-glycero-3-phosphatidate (n-C12:0) transporter via facilitated diffusion (periplasm)
   2-dodecanoyl-sn-glycerol 3-phosphate [periplasm] → 2-dodecanoyl-sn-glycerol 3-phosphate [cytosol]
   Genes: IHPHHPKO_03743

67. 2-Acyl-sn-glycero-3-phosphoglycerol (n-C18:0) transporter via facilitated diffusion (periplasm)
   2-Acyl-sn-glycero-3-phosphoglycerol (n-C18:0) [periplasm] → 2-Acyl-sn-glycero-3-phosphoglycerol (n-C18:0) [cytosol]
   Genes: IHPHHPKO_03743

68. 2-Acyl-sn-glycero-3-phosphoglycerol (n-C14:1) transporter via facilitated diffusion (periplasm)
   2-Acyl-sn-glycero-3-phosphoglycerol (n-C14:1) [periplasm] → 2-Acyl-sn-glycero-3-phosphoglycerol (n-C14:1) [cytosol]
   Genes: IHPHHPKO_03743

69. 2-Acyl-sn-glycero-3-phosphoglycerol (n-C16:1) transporter via facilitated diffusion (periplasm)
   2-Acyl-sn-glycero-3-phosphoglycerol (n-C16:1) [periplasm] → 2-Acyl-sn-glycero-3-phosphoglycerol (n-C16:1) [cytosol]
   Genes: IHPHHPKO_03743

70. 2-Acyl-sn-glycero-3-phosphoglycerol (n-C18:1) transporter via facilitated diffusion (periplasm)
   2-Acyl-sn-glycero-3-phosphoglycerol (n-C18:1) [periplasm] → 2-Acyl-sn-glycero-3-phosphoglycerol (n-C18:1) [cytosol]
   Genes: IHPHHPKO_03743

71. Phosphatidylglycerol transport via ABC system (n-C16:1, periplasm)
   ATP(4-) [cytosol] + water [cytosol] + Phosphatidylglycerol (dihexadec-9-enoyl, n-C16:1) [cytosol] → ADP(3-) [cytosol] + hydron [cytosol] + Phosphatidylglycerol (dihexadec-9-enoyl, n-C16:1) [periplasm] + hydrogenphosphate [cytosol]
   Genes: IHPHHPKO_01751

72. Phosphatidylglycerophosphate transport via ABC system (n-C12:0, periplasm)
   ATP(4-) [cytosol] + water [cytosol] + Phosphatidylglycerophosphate (didodecanoyl, n-C12:0) [cytosol] → ADP(3-) [cytosol] + hydron [cytosol] + Phosphatidylglycerophosphate (didodecanoyl, n-C12:0) [periplasm] + hydrogenphosphate [cytosol]
   Genes: IHPHHPKO_01751

73. Phosphatidylglycerophosphate transport via ABC system (n-C16:1, periplasm)
   ATP(4-) [cytosol] + water [cytosol] + Phosphatidylglycerophosphate (dihexadec-9-enoyl, n-C16:1) [cytosol] → ADP(3-) [cytosol] + hydron [cytosol] + Phosphatidylglycerophosphate (dihexadec-9-enoyl, n-C16:1) [periplasm] + hydrogenphosphate [cytosol]
   Genes: IHPHHPKO_01751

74. Phosphatidylglycerophosphate transport via ABC system (n-C18:1, periplasm)
   ATP(4-) [cytosol] + water [cytosol] + Phosphatidylglycerophosphate (dioctadec-11-enoyl, n-C18:1) [cytosol] → ADP(3-) [cytosol] + hydron [cytosol] + Phosphatidylglycerophosphate (dioctadec-11-enoyl, n-C18:1) [periplasm] + hydrogenphosphate [cytosol]
   Genes: IHPHHPKO_01751

75. Phosphatidate transport via ABC system (n-C12:0, periplasm)
   ATP(4-) [cytosol] + water [cytosol] + 1,2-didodecanoyl-sn-glycerol 3-phosphate [cytosol] → ADP(3-) [cytosol] + hydron [cytosol] + 1,2-didodecanoyl-sn-glycerol 3-phosphate [periplasm] + hydrogenphosphate [cytosol]
   Genes: IHPHHPKO_01751

76. Phosphatidate transport via ABC system (n-C18:1, periplasm)
   ATP(4-) [cytosol] + water [cytosol] + 1,2-dioctadec-11-enoyl-sn-glycerol 3-phosphate [cytosol] → ADP(3-) [cytosol] + hydron [cytosol] + 1,2-dioctadec-11-enoyl-sn-glycerol 3-phosphate [periplasm] + hydrogenphosphate [cytosol]
   Genes: IHPHHPKO_01751

77. 2-Acyl-sn-glycero-3-phosphoglycerol (n-C14:0) transporter via facilitated diffusion (periplasm)
   2-Acyl-sn-glycero-3-phosphoglycerol (n-C14:0) [periplasm] → 2-Acyl-sn-glycero-3-phosphoglycerol (n-C14:0) [cytosol]
   Genes: IHPHHPKO_03743

78. 2-Acyl-sn-glycero-3-phosphoglycerol (n-C16:0) transporter via facilitated diffusion (periplasm)
   2-Acyl-sn-glycero-3-phosphoglycerol (n-C16:0) [periplasm] → 2-Acyl-sn-glycero-3-phosphoglycerol (n-C16:0) [cytosol]
   Genes: IHPHHPKO_03743

79. Phosphatidylglycerol transport via ABC system (n-C16:0, periplasm)
   ATP(4-) [cytosol] + water [cytosol] + Phosphatidylglycerol (dihexadecanoyl, n-C16:0) [cytosol] → ADP(3-) [cytosol] + hydron [cytosol] + Phosphatidylglycerol (dihexadecanoyl, n-C16:0) [periplasm] + hydrogenphosphate [cytosol]
   Genes: IHPHHPKO_01751

80. Phosphatidylglycerophosphate transport via ABC system (n-C14:0, periplasm)
   ATP(4-) [cytosol] + water [cytosol] + Phosphatidylglycerophosphate (ditetradecanoyl, n-C14:0) [cytosol] → ADP(3-) [cytosol] + hydron [cytosol] + Phosphatidylglycerophosphate (ditetradecanoyl, n-C14:0) [periplasm] + hydrogenphosphate [cytosol]
   Genes: IHPHHPKO_01751

81. Maltohexaose transport via diffusion (extracellular to periplasm) irreversible
   Maltohexaose [extracellular space] → Maltohexaose [periplasm]
   Genes: IHPHHPKO_00296

82. Maltohexaose transport via ABC system (periplasm)
   ATP(4-) [cytosol] + water [cytosol] + Maltohexaose [periplasm] → ADP(3-) [cytosol] + hydron [cytosol] + Maltohexaose [cytosol] + hydrogenphosphate [cytosol]
   Genes: IHPHHPKO_00293 and IHPHHPKO_00291 and IHPHHPKO_00292 and IHPHHPKO_00295

83. 2,3-diaminopropionate transport via diffusion
   2,3-diaminopropionate [extracellular space] ⇌ 2,3-diaminopropionate [periplasm]
   Genes: IHPHHPKO_01025 or IHPHHPKO_01766 or IHPHHPKO_02226 or IHPHHPKO_03087

84. Murein polymerizing transglycosylase
   2 undecaprenyldiphospho-N-acetyl-(N-acetylglucosaminyl)muramoyl-L-alanyl-D-gamma-glutamyl-meso-2,6-diaminopimeloyl-D-alanyl-D-alanine(4-) [cytosol] → 2 hydron [cytosol] + Two linked disacharide pentapeptide murein units (uncrosslinked, middle of chain) [periplasm] + 2 ditrans,polycis-undecaprenyl diphosphate(3-) [cytosol]
   Genes: (IHPHHPKO_01902 and IHPHHPKO_00851 and IHPHHPKO_04101) or (IHPHHPKO_04293 and IHPHHPKO_01902 and IHPHHPKO_00851) or (IHPHHPKO_03389 and IHPHHPKO_01902 and IHPHHPKO_00851) or (IHPHHPKO_00909 and IHPHHPKO_01902 and IHPHHPKO_00851)

85. Murein polymerizing transglycosylase 2 (three linked units)
   Two linked disacharide pentapeptide murein units (uncrosslinked, middle of chain) [periplasm] + undecaprenyldiphospho-N-acetyl-(N-acetylglucosaminyl)muramoyl-L-alanyl-D-gamma-glutamyl-meso-2,6-diaminopimeloyl-D-alanyl-D-alanine(4-) [cytosol] → hydron [cytosol] + Three linked disacharide pentapeptide murein units (uncrosslinked, middle of chain) [periplasm] + ditrans,polycis-undecaprenyl diphosphate(3-) [cytosol]
   Genes: (IHPHHPKO_00909 and IHPHHPKO_01902 and IHPHHPKO_00851) or (IHPHHPKO_01902 and IHPHHPKO_00851 and IHPHHPKO_04101) or (IHPHHPKO_04293 and IHPHHPKO_01902 and IHPHHPKO_00851) or (IHPHHPKO_03389 and IHPHHPKO_01902 and IHPHHPKO_00851)

86. glucose transport via diffusion (extracellular to periplasm)
   D-glucopyranose [extracellular space] ⇌ D-glucopyranose [periplasm]
   Genes: IHPHHPKO_01025 or IHPHHPKO_01766 or IHPHHPKO_02226 or IHPHHPKO_03087

87. Core oligosaccharide lipid A transport via ABC system (periplasm)
   ATP(4-) [cytosol] + Core oligosaccharide lipid A [cytosol] + water [cytosol] → ADP(3-) [cytosol] + Core oligosaccharide lipid A [periplasm] + hydron [cytosol] + hydrogenphosphate [cytosol]
   Genes: IHPHHPKO_01751

88. Core oligosaccharide lipid A transport via ABC system (periplasm to extracellular)
   ATP(4-) [cytosol] + Core oligosaccharide lipid A [periplasm] + water [cytosol] → ADP(3-) [cytosol] + Core oligosaccharide lipid A [extracellular space] + hydron [cytosol] + hydrogenphosphate [cytosol]
   Genes: IHPHHPKO_01413 and IHPHHPKO_04093 and IHPHHPKO_00627 and IHPHHPKO_04094 and IHPHHPKO_04092 and IHPHHPKO_00818 and IHPHHPKO_00626

89. Phosphatidylethanolamine transport via ABC system (n-C14:1, periplasm)
   ATP(4-) [cytosol] + water [cytosol] + Phosphatidylethanolamine (ditetradec-7-enoyl, n-C14:1) [cytosol] → ADP(3-) [cytosol] + hydron [cytosol] + Phosphatidylethanolamine (ditetradec-7-enoyl, n-C14:1) [periplasm] + hydrogenphosphate [cytosol]
   Genes: IHPHHPKO_01751

90. Phosphatidylethanolamine transport via ABC system (n-C16:1, periplasm)
   ATP(4-) [cytosol] + water [cytosol] + Phosphatidylethanolamine (dihexadec-9enoyl, n-C16:1) [cytosol] → ADP(3-) [cytosol] + hydron [cytosol] + Phosphatidylethanolamine (dihexadec-9enoyl, n-C16:1) [periplasm] + hydrogenphosphate [cytosol]
   Genes: IHPHHPKO_01751

91. Phosphatidylglycerol transport via ABC system (n-C14:0, periplasm)
   ATP(4-) [cytosol] + water [cytosol] + Phosphatidylglycerol (ditetradecanoyl, n-C14:0) [cytosol] → ADP(3-) [cytosol] + hydron [cytosol] + Phosphatidylglycerol (ditetradecanoyl, n-C14:0) [periplasm] + hydrogenphosphate [cytosol]
   Genes: IHPHHPKO_01751

92. Phosphatidylglycerol transport via ABC system (n-C14:1, periplasm)
   ATP(4-) [cytosol] + water [cytosol] + Phosphatidylglycerol (ditetradec-7-enoyl, n-C14:1) [cytosol] → ADP(3-) [cytosol] + hydron [cytosol] + Phosphatidylglycerol (ditetradec-7-enoyl, n-C14:1) [periplasm] + hydrogenphosphate [cytosol]
   Genes: IHPHHPKO_01751

93. Phosphatidylglycerol transport via ABC system (n-C18:0, periplasm)
   ATP(4-) [cytosol] + water [cytosol] + Phosphatidylglycerol (dioctadecanoyl, n-C18:0) [cytosol] → ADP(3-) [cytosol] + hydron [cytosol] + Phosphatidylglycerol (dioctadecanoyl, n-C18:0) [periplasm] + hydrogenphosphate [cytosol]
   Genes: IHPHHPKO_01751

94. Phosphatidylglycerol transport via ABC system (n-C18:1, periplasm)
   ATP(4-) [cytosol] + water [cytosol] + Phosphatidylglycerol (dioctadec-11-enoyl, n-C18:1) [cytosol] → ADP(3-) [cytosol] + hydron [cytosol] + Phosphatidylglycerol (dioctadec-11-enoyl, n-C18:1) [periplasm] + hydrogenphosphate [cytosol]
   Genes: IHPHHPKO_01751

95. Phosphatidylglycerophosphate transport via ABC system (n-C14:1, periplasm)
   ATP(4-) [cytosol] + water [cytosol] + Phosphatidylglycerophosphate (ditetradec-7-enoyl, n-C14:1) [cytosol] → ADP(3-) [cytosol] + hydron [cytosol] + Phosphatidylglycerophosphate (ditetradec-7-enoyl, n-C14:1) [periplasm] + hydrogenphosphate [cytosol]
   Genes: IHPHHPKO_01751

96. Phosphatidylglycerophosphate transport via ABC system (n-C16:0, periplasm)
   ATP(4-) [cytosol] + water [cytosol] + Phosphatidylglycerophosphate (dihexadecanoyl, n-C16:0) [cytosol] → ADP(3-) [cytosol] + hydron [cytosol] + Phosphatidylglycerophosphate (dihexadecanoyl, n-C16:0) [periplasm] + hydrogenphosphate [cytosol]
   Genes: IHPHHPKO_01751

97. Phosphatidylglycerophosphate transport via ABC system (n-C18:0, periplasm)
   ATP(4-) [cytosol] + water [cytosol] + Phosphatidylglycerophosphate (dioctadecanoyl, n-C18:0) [cytosol] → ADP(3-) [cytosol] + hydron [cytosol] + Phosphatidylglycerophosphate (dioctadecanoyl, n-C18:0) [periplasm] + hydrogenphosphate [cytosol]
   Genes: IHPHHPKO_01751

98. Phosphatidylglycerol transport via ABC system (n-C12:0, periplasm)
   ATP(4-) [cytosol] + water [cytosol] + Phosphatidylglycerol (didodecanoyl, n-C12:0) [cytosol] → ADP(3-) [cytosol] + hydron [cytosol] + Phosphatidylglycerol (didodecanoyl, n-C12:0) [periplasm] + hydrogenphosphate [cytosol]
   Genes: IHPHHPKO_01751

99. Phosphatidylethanolamine transport via ABC system (n-C14:0, periplasm)
   ATP(4-) [cytosol] + water [cytosol] + Phosphatidylethanolamine (ditetradecanoyl, n-C14:0) [cytosol] → ADP(3-) [cytosol] + hydron [cytosol] + Phosphatidylethanolamine (ditetradecanoyl, n-C14:0) [periplasm] + hydrogenphosphate [cytosol]
   Genes: IHPHHPKO_01751

100. 2-Acyl-sn-glycero-3-phosphoethanolamine (n-C14:1) transporter via facilitated diffusion (periplasm)
   2-Acyl-sn-glycero-3-phosphoethanolamine (n-C14:1) [periplasm] → 2-Acyl-sn-glycero-3-phosphoethanolamine (n-C14:1) [cytosol]
   Genes: IHPHHPKO_03743

101. 2-Acyl-sn-glycero-3-phosphoethanolamine (n-C16:1) transporter via facilitated diffusion (periplasm)
   2-Acyl-sn-glycero-3-phosphoethanolamine (n-C16:1) [periplasm] → 2-Acyl-sn-glycero-3-phosphoethanolamine (n-C16:1) [cytosol]
   Genes: IHPHHPKO_03743

102. 2-Acyl-sn-glycero-3-phosphatidate (n-C16:1) transporter via facilitated diffusion (periplasm)
   2-hexadec-9-enoyl-sn-glycerol 3-phosphate [periplasm] → 2-hexadec-9-enoyl-sn-glycerol 3-phosphate [cytosol]
   Genes: IHPHHPKO_03743

103. 2-Acyl-sn-glycero-3-phosphatidate (n-C18:1) transporter via facilitated diffusion (periplasm)
   2-octadec-11-enoyl-sn-glycerol 3-phosphate [periplasm] → 2-octadec-11-enoyl-sn-glycerol 3-phosphate [cytosol]
   Genes: IHPHHPKO_03743

104. 2-Acyl-sn-glycero-3-phosphoglycerol (n-C12:0) transporter via facilitated diffusion (periplasm)
   2-Acyl-sn-glycero-3-phosphoglycerol (n-C12:0) [periplasm] → 2-Acyl-sn-glycero-3-phosphoglycerol (n-C12:0) [cytosol]
   Genes: IHPHHPKO_03743

105. Phosphatidate transport via ABC system (n-C14:1, periplasm)
   ATP(4-) [cytosol] + water [cytosol] + 1,2-ditetradec-7-enoyl-sn-glycerol 3-phosphate [cytosol] → ADP(3-) [cytosol] + hydron [cytosol] + 1,2-ditetradec-7-enoyl-sn-glycerol 3-phosphate [periplasm] + hydrogenphosphate [cytosol]
   Genes: IHPHHPKO_01751

106. Phosphatidate transport via ABC system (n-C16:1, periplasm)
   ATP(4-) [cytosol] + water [cytosol] + 1,2-dihexadec-9-enoyl-sn-glycerol 3-phosphate [cytosol] → ADP(3-) [cytosol] + hydron [cytosol] + 1,2-dihexadec-9-enoyl-sn-glycerol 3-phosphate [periplasm] + hydrogenphosphate [cytosol]
   Genes: IHPHHPKO_01751

107. Phosphatidate transport via ABC system (n-C18:0, periplasm)
   ATP(4-) [cytosol] + water [cytosol] + 1,2-dioctadecanoyl-sn-glycerol 3-phosphate [cytosol] → ADP(3-) [cytosol] + hydron [cytosol] + 1,2-dioctadecanoyl-sn-glycerol 3-phosphate [periplasm] + hydrogenphosphate [cytosol]
   Genes: IHPHHPKO_01751

108. Phosphatidylethanolamine transport via ABC system (n-C12:0, periplasm)
   ATP(4-) [cytosol] + water [cytosol] + Phosphatidylethanolamine (didodecanoyl, n-C12:0) [cytosol] → ADP(3-) [cytosol] + hydron [cytosol] + Phosphatidylethanolamine (didodecanoyl, n-C12:0) [periplasm] + hydrogenphosphate [cytosol]
   Genes: IHPHHPKO_01751

109. DsbA protein reoxidation reaction (aerobic)
   Periplasmic protein disulfide isomerase I (reduced) [periplasm] + ubiquinone-8 [cytosol] → Periplasmic protein disulfide isomerase I (oxidized) [periplasm] + ubiquinol-8 [cytosol]
   Genes: IHPHHPKO_02052 and IHPHHPKO_00114

110. Thiol:disulfide reductase (DsbC)
   Protein disulfide isomerase II (oxidized) [periplasm] + Fused thiol:disulfide interchange protein (reduced) [cytosol] → Protein disulfide isomerase II (reduced) [periplasm] + Fused thiol:disulfide interchange protein (oxidized) [cytosol]
   Genes: IHPHHPKO_03817 and IHPHHPKO_00492

111. 2-Acyl-sn-glycero-3-phosphoethanolamine (n-C18:1) transporter via facilitated diffusion (periplasm)
   2-Acyl-sn-glycero-3-phosphoethanolamine (n-C18:1) [periplasm] → 2-Acyl-sn-glycero-3-phosphoethanolamine (n-C18:1) [cytosol]
   Genes: IHPHHPKO_03743

112. 2-Acyl-sn-glycero-3-phosphatidate (n-C14:0) transporter via facilitated diffusion (periplasm)
   2-tetradecanoyl-sn-glycerol 3-phosphate [periplasm] → 2-tetradecanoyl-sn-glycerol 3-phosphate [cytosol]
   Genes: IHPHHPKO_03743

113. 2-Acyl-sn-glycero-3-phosphatidate (n-C16:0) transporter via facilitated diffusion (periplasm)
   2-hexadecanoyl-sn-glycerol 3-phosphate [periplasm] → 2-hexadecanoyl-sn-glycerol 3-phosphate [cytosol]
   Genes: IHPHHPKO_03743

114. 2-Acyl-sn-glycero-3-phosphatidate (n-C18:0) transporter via facilitated diffusion (periplasm)
   2-octadecanoyl-sn-glycerol 3-phosphate [periplasm] → 2-octadecanoyl-sn-glycerol 3-phosphate [cytosol]
   Genes: IHPHHPKO_03743

115. 2-Acyl-sn-glycero-3-phosphatidate (n-C14:1) transporter via facilitated diffusion (periplasm)
   2-tetradec-7-enoyl-sn-glycerol 3-phosphate [periplasm] → 2-tetradec-7-enoyl-sn-glycerol 3-phosphate [cytosol]
   Genes: IHPHHPKO_03743

116. Phosphatidylethanolamine transport via ABC system (n-C18:1, periplasm)
   ATP(4-) [cytosol] + water [cytosol] + Phosphatidylethanolamine (dioctadec-11-enoyl, n-C18:1) [cytosol] → ADP(3-) [cytosol] + hydron [cytosol] + Phosphatidylethanolamine (dioctadec-11-enoyl, n-C18:1) [periplasm] + hydrogenphosphate [cytosol]
   Genes: IHPHHPKO_01751

117. Thiol:disulfide reductase (DsbG)
   Fused thiol:disulfide interchange protein (reduced) [cytosol] + Periplasmic disulfide isomerase/thiol-disulphide oxidase (oxidized) [periplasm] → Fused thiol:disulfide interchange protein (oxidized) [cytosol] + Periplasmic disulfide isomerase/thiol-disulphide oxidase (reduced) [periplasm]
   Genes: IHPHHPKO_01376 and IHPHHPKO_00492

118. Arabinose modified core oligosaccharide lipid A transport via ABC system (periplasm to extracellular)
   4-Amino-4-deoxy-L-arabinose modified core oligosaccharide lipid A [periplasm] + ATP(4-) [cytosol] + water [cytosol] → 4-Amino-4-deoxy-L-arabinose modified core oligosaccharide lipid A [extracellular space] + ADP(3-) [cytosol] + hydron [cytosol] + hydrogenphosphate [cytosol]
   Genes: IHPHHPKO_00627 and IHPHHPKO_00626 and IHPHHPKO_04092 and IHPHHPKO_04094 and IHPHHPKO_04093 and IHPHHPKO_00818 and IHPHHPKO_01413

119. Enterobacterial common antigen (x4) core oligosaccharide lipid A transport via ABC system (periplasm to extracellular)
   ATP(4-) [cytosol] + (enterobacterial common antigen)x4 core oligosaccharide lipid A [periplasm] + water [cytosol] → ADP(3-) [cytosol] + (enterobacterial common antigen)x4 core oligosaccharide lipid A [extracellular space] + hydron [cytosol] + hydrogenphosphate [cytosol]
   Genes: IHPHHPKO_00627 and IHPHHPKO_00626 and IHPHHPKO_04092 and IHPHHPKO_04094 and IHPHHPKO_04093 and IHPHHPKO_00818 and IHPHHPKO_01413

120. Core oligosaccharide lipid A diphosphate transport via ABC system (periplasm to extracellular)
   ATP(4-) [cytosol] + Core oligosaccharide lipid A diphosphate [periplasm] + water [cytosol] → ADP(3-) [cytosol] + Core oligosaccharide lipid A diphosphate [extracellular space] + hydron [cytosol] + hydrogenphosphate [cytosol]
   Genes: IHPHHPKO_00627 and IHPHHPKO_00626 and IHPHHPKO_04092 and IHPHHPKO_04094 and IHPHHPKO_04093 and IHPHHPKO_00818 and IHPHHPKO_01413

121. 23dhbsz3 Fe III transport via ABC system periplasm
   ATP(4-) [cytosol] + 2-3-dihydroxybenzoylserine trimer-Fe-III [periplasm] + water [cytosol] → ADP(3-) [cytosol] + 2-3-dihydroxybenzoylserine trimer-Fe-III [cytosol] + hydron [cytosol] + hydrogenphosphate [cytosol]
   Genes: IHPHHPKO_01359 and IHPHHPKO_01360 and IHPHHPKO_01361 and IHPHHPKO_01363

122. FAD transporter, periplasm
   Flavin adenine dinucleotide oxidized [cytosol] → Flavin adenine dinucleotide oxidized [periplasm]
   Genes: IHPHHPKO_02796

123. Transport of poly-?-1,6-N-acetyl-D-glucosamine (poly-?-1,6-N-acetyl-D-glucosamine synthase)
   Poly-?-1,6-N-acetyl-D-glucosamine [cytosol] → Poly-?-1,6-N-acetyl-D-glucosamine [periplasm]
   Genes: IHPHHPKO_01857 and IHPHHPKO_01858

124. FAD transport, outer membrane
   Flavin adenine dinucleotide oxidized [periplasm] ⇌ Flavin adenine dinucleotide oxidized [extracellular space]
   Genes: IHPHHPKO_01025 or IHPHHPKO_03087 or IHPHHPKO_02226 or IHPHHPKO_01766

125. 1-O-methyl-Beta-D-glucuronate via diffusion (extracellular)
   1-O-methyl-Beta-D-glucuronate [extracellular space] ⇌ 1-O-methyl-Beta-D-glucuronate [periplasm]
   Genes: IHPHHPKO_02226 or IHPHHPKO_01025 or IHPHHPKO_03087 or IHPHHPKO_01766

126. FMN transporter, periplasm
   FMN [cytosol] → FMN [periplasm]
   Genes: IHPHHPKO_02796

127. FMN transport, outer membrane
   FMN [periplasm] ⇌ FMN [extracellular space]
   Genes: IHPHHPKO_01766 or IHPHHPKO_01025 or IHPHHPKO_03087 or IHPHHPKO_02226

128. manganese transport in via permease (no H+)
   manganese(2+) [cytosol] → manganese(2+) [periplasm]
   Genes: IHPHHPKO_02647

129. O16 antigen (x4) core oligosaccharide lipid A transport via ABC system (periplasm to extracellular)
   ATP(4-) [cytosol] + water [cytosol] + (O16 antigen)x4 core oligosaccharide lipid A [periplasm] → ADP(3-) [cytosol] + hydron [cytosol] + (O16 antigen)x4 core oligosaccharide lipid A [extracellular space] + hydrogenphosphate [cytosol]
   Genes: IHPHHPKO_00627 and IHPHHPKO_00626 and IHPHHPKO_04092 and IHPHHPKO_04094 and IHPHHPKO_04093 and IHPHHPKO_00818 and IHPHHPKO_01413

130. Phosphoethanolamine lipid A transport via ABC system (periplasm to extracellular)
   ATP(4-) [cytosol] + Phosphoethanolamine KDO(2)-lipid (A) [periplasm] + water [cytosol] → ADP(3-) [cytosol] + Phosphoethanolamine KDO(2)-lipid (A) [extracellular space] + hydron [cytosol] + hydrogenphosphate [cytosol]
   Genes: IHPHHPKO_00627 and IHPHHPKO_00626 and IHPHHPKO_04092 and IHPHHPKO_04094 and IHPHHPKO_04093 and IHPHHPKO_00818 and IHPHHPKO_01413

131. O16 antigen (flippase, cytoplasm to periplasm)
   O16 antigen undecaprenyl diphosphate [cytosol] → O16 antigen undecaprenyl diphosphate [periplasm]
   Genes: GAP

132. Phosphoethanolamine lipid IVa transport via vector periplasm to extracellular
   1' Phosphoethanolamin lipidIVa [periplasm] → Periplasmic lipid A binding protein [periplasm] + 1' Phosphoethanolamin lipidIVa [extracellular space]
   Genes: IHPHHPKO_02262

Genes: IHPHHPKO_01025, IHPHHPKO_01766, IHPHHPKO_02226, IHPHHPKO_03087, IHPHHPKO_03293, IHPHHPKO_03292, IHPHHPKO_03294, IHPHHPKO_00174, IHPHHPKO_03295, IHPHHPKO_02320, IHPHHPKO_02319, IHPHHPKO_02321, IHPHHPKO_02318, IHPHHPKO_02317, IHPHHPKO_02097, IHPHHPKO_02100, IHPHHPKO_02099, IHPHHPKO_02098, IHPHHPKO_03077, IHPHHPKO_03074, IHPHHPKO_03073, IHPHHPKO_03276, IHPHHPKO_00912, IHPHHPKO_00913, IHPHHPKO_00911, IHPHHPKO_01360, IHPHHPKO_01363, IHPHHPKO_01361, IHPHHPKO_01359, IHPHHPKO_00562, IHPHHPKO_00560, IHPHHPKO_03286, IHPHHPKO_03287, IHPHHPKO_00561, IHPHHPKO_00665, IHPHHPKO_00666, IHPHHPKO_00667, IHPHHPKO_00668, IHPHHPKO_01936, IHPHHPKO_02126, IHPHHPKO_03911, IHPHHPKO_03912, IHPHHPKO_00669, IHPHHPKO_01354, IHPHHPKO_00296, IHPHHPKO_01751, IHPHHPKO_00333, IHPHHPKO_00334, IHPHHPKO_00335, IHPHHPKO_00336, IHPHHPKO_02118, IHPHHPKO_02120, IHPHHPKO_02117, IHPHHPKO_02209, IHPHHPKO_02119, IHPHHPKO_03050, IHPHHPKO_03053, IHPHHPKO_03051, IHPHHPKO_03052, IHPHHPKO_02116, IHPHHPKO_01218, IHPHHPKO_00293, IHPHHPKO_00291, IHPHHPKO_00292, IHPHHPKO_00295, IHPHHPKO_00959, IHPHHPKO_00960, IHPHHPKO_00958, IHPHHPKO_00910, IHPHHPKO_03288, IHPHHPKO_03299, IHPHHPKO_03132, IHPHHPKO_03131, IHPHHPKO_03743, IHPHHPKO_01576, IHPHHPKO_03027, IHPHHPKO_01902, IHPHHPKO_00851, IHPHHPKO_04101, IHPHHPKO_04293, IHPHHPKO_03389, IHPHHPKO_00909, IHPHHPKO_02052, IHPHHPKO_00114, IHPHHPKO_03817, IHPHHPKO_00492, IHPHHPKO_01376, IHPHHPKO_00627, IHPHHPKO_00626, IHPHHPKO_04092, IHPHHPKO_04094, IHPHHPKO_04093, IHPHHPKO_00818, IHPHHPKO_01413, IHPHHPKO_01247, IHPHHPKO_03938, IHPHHPKO_01246, IHPHHPKO_03332, IHPHHPKO_02796, IHPHHPKO_01857, IHPHHPKO_01858, IHPHHPKO_04054, IHPHHPKO_02436, IHPHHPKO_02647, GAP, IHPHHPKO_02262